One subsystem of 525326.3 (emmamglass/ProbioticsAndWomensHealth), a genome-scale metabolic model of Lactobacillus paragasseri JV-V03: 45 reactions.
The model file names no subsystems; reactions are grouped by the subsystem or pathway that their identifiers have in BiGG, VMH, KEGG or MetaCyc, so a group may be only a fragment of its pathway.

reaction | equation | compartment | EC | gene rule | PMID
Trans-Rxnbwi-115362.Ce.Maizeexp.Val_Val | L-Valine [extracellular] <=> L-Valine [cytosol] | several | - | - | -
TRANS-RXN-227.cm | Citrulline [extracellular] <=> Citrulline [cytosol] | several | - | - | -
Nicotinamide Transport | Nicotinamide [extracellular] <=> Nicotinamide [cytosol] | several | - | - | -
Light_rxn_1 | 2 NADPH [cytosol] + O2 [cytosol] + 14 H+ [cytosol] => 2 H2O [extracellular] + 12 H+ [extracellular] + 2 NADP [cytosol] | several | - | - | -
Rxnbwi-115367.Ce | Co2+ [extracellular] + H2O [extracellular] + ATP [cytosol] <=> ADP [cytosol] + Phosphate [cytosol] + H+ [cytosol] + Co2+ [cytosol] | several | - | - | -
- | 5-Hydroxyisourate [extracellular] <=> 5-Hydroxyisourate [cytosol] | several | - | - | -
Monosaccharide-Transporting Atpase | Thyminose [extracellular] + H2O [extracellular] + ATP [cytosol] => ADP [cytosol] + Phosphate [cytosol] + H+ [cytosol] + Thyminose [cytosol] | several | 3.6.3.17 | - | -
Trans-Rxnavi-26433.Ce.Brachyexp.2-Deoxyribose_2-Deoxyribose | Thyminose [extracellular] <=> Thyminose [cytosol] | several | - | - | -
Chloride/Proton Antiport | 2 Cl- [extracellular] + H+ [extracellular] <=> H+ [cytosol] + 2 Cl- [cytosol] | several | - | - | -
Cotransport of L-phenylalanine and H+ | 2 L-Phenylalanine [extracellular] + 2 H+ [extracellular] <=> 2 L-Phenylalanine [cytosol] + 2 H+ [cytosol] | several | - | - | -
sulfate transport via sodium symport | Sulfate [extracellular] + 2 Na+ [extracellular] <=> Sulfate [cytosol] + 2 Na+ [cytosol] | several | - | - | -
sulfate transport in via proton symport | Sulfate [extracellular] + H+ [extracellular] <=> Sulfate [cytosol] + H+ [cytosol] | several | 2.A.53.-.- | - | -
Abc-Type Manganese Permease Complex | Mn2+ [extracellular] + H2O [extracellular] + ATP [cytosol] <=> Mn2+ [cytosol] + ADP [cytosol] + Phosphate [cytosol] + H+ [cytosol] | several | 3.6.3.35, 3.A.1.15.-, 7.2.2.c | - | -
Cotransport of L-leucine and H+ | 2 L-Leucine [extracellular] + 2 H+ [extracellular] <=> 2 L-Leucine [cytosol] + 2 H+ [cytosol] | several | - | - | -
hco3 transport | H2CO3 [extracellular] + H+ [extracellular] <=> H+ [cytosol] + H2CO3 [cytosol] | several | - | - | -
- | L-Glutamate [extracellular] + L-Proline [extracellular] <=> L-Glutamate [cytosol] + L-Proline [cytosol] | several | - | - | -
Cotransport of L-glutamate and H+ | 2 L-Glutamate [extracellular] + 2 H+ [extracellular] <=> 2 L-Glutamate [cytosol] + 2 H+ [cytosol] | several | - | - | -
aspartate-glutamate peroxisomal shuttle | L-Glutamate [extracellular] + L-Aspartate [extracellular] <=> L-Glutamate [cytosol] + L-Aspartate [cytosol] | several | - | - | -
Cotransport of L-histidine and H+ | 2 L-Histidine [extracellular] + 2 H+ [extracellular] <=> 2 L-Histidine [cytosol] + 2 H+ [cytosol] | several | - | - | -
deoxyadenosine transport via diffusion (extracellular to periplasm) | Deoxyadenosine [extracellular] <=> Deoxyadenosine [cytosol] | several | - | - | -
calcium (Ca+2) transport via diffusion (extracellular to periplasm) | Ca2+ [extracellular] <=> Ca2+ [cytosol] | several | - | - | -
Cotransport of L-methionine and H+ | 2 L-Methionine [extracellular] + 2 H+ [extracellular] <=> 2 L-Methionine [cytosol] + 2 H+ [cytosol] | several | - | - | -
Mg2+-Importing Atpase | H2O [extracellular] + ATP [cytosol] + Mg [extracellular] => Mg [cytosol] + ADP [cytosol] + Phosphate [cytosol] + H+ [cytosol] | several | 3.6.3.2, 7.2.2.m | - | -
Cotransport of L-cysteine and H+ | 2 L-Cysteine [extracellular] + 2 H+ [extracellular] <=> 2 H+ [cytosol] + 2 L-Cysteine [cytosol] | several | - | - | -
Pantothenate transport via diffusion (extracellular to periplasm) | PAN [extracellular] <=> PAN [cytosol] | several | - | - | -
tryptophan uptake | L-Tryptophan [extracellular] <=> L-Tryptophan [cytosol] | several | - | - | -
Thiamine Transport Via Abc System | Thiamin [extracellular] + H2O [extracellular] + ATP [cytosol] => ADP [cytosol] + Phosphate [cytosol] + H+ [cytosol] + Thiamin [cytosol] | several | 7.6.2.p | - | -
Trithionate Reductase | Menaquinol 8 [extracellular] + Trithionate [extracellular] <=> H2S2O3 [cytosol] + Menaquinone 8 [cytosol] + Sulfite [cytosol] | several | - | - | -
Cotransport of L-alanine and H+ | 2 L-Alanine [extracellular] + 2 H+ [extracellular] <=> 2 L-Alanine [cytosol] + 2 H+ [cytosol] | several | - | - | -
Folate Transport (Plasma Membrane) | Folate [extracellular] <=> Folate [cytosol] | several | - | - | -
nitrite transport out via proton antiport | Nitrite [extracellular] + H+ [extracellular] <=> Nitrite [cytosol] + H+ [cytosol] | several | - | - | -
deoxycytidine transport via diffusion (extracellular to periplasm) | Deoxycytidine [extracellular] <=> Deoxycytidine [cytosol] | several | - | - | -
Riboflavin permease | Riboflavin [extracellular] <=> Riboflavin [cytosol] | several | - | - | -
TRANS-RXN0-240.cp | BIOT [extracellular] <=> BIOT [cytosol] | several | - | - | -
Light_rxn_2 | 3 ADP [cytosol] + 3 Phosphate [extracellular] + 14 H+ [extracellular] <=> 3 H2O [cytosol] + 3 ATP [cytosol] + 11 H+ [cytosol] | several | - | - | -
Vitamin B6 Transport (Plasma Membrane) | Pyridoxol [extracellular] <=> Pyridoxol [cytosol] | several | - | - | -
nitrite Reductase (Menaquinole-8, periplasm) | H+ [extracellular] + Nitrite [extracellular] + 3 Menaquinol 8 [extracellular] => 2 H2O [cytosol] + NH3 [cytosol] + 3 Menaquinone 8 [cytosol] | several | - | - | -
ATP phosphohydrolase (polar-amino-acid-importing) | H2O [extracellular] + ATP [cytosol] + L-Tyrosine [extracellular] => ADP [cytosol] + Phosphate [cytosol] + H+ [cytosol] + L-Tyrosine [cytosol] | several | 3.6.3.21 | - | -
Cotransport of L-serine and H+ | 2 L-Serine [extracellular] + 2 H+ [extracellular] <=> 2 L-Serine [cytosol] + 2 H+ [cytosol] | several | - | - | -
L-isoleucine transport via diffusion (extracellular to periplasm) | L-Isoleucine [extracellular] <=> L-Isoleucine [cytosol] | several | - | - | -
sodium independent glutamine/arginine exchange | L-Arginine [extracellular] + L-Glutamine [extracellular] <=> L-Arginine [cytosol] + L-Glutamine [cytosol] | several | - | - | -
Cotransport of L-glycine and H+ | 2 Glycine [extracellular] + 2 H+ [extracellular] <=> 2 Glycine [cytosol] + 2 H+ [cytosol] | several | - | - | -
L-threonine transport via diffusion (extracellular to periplasm) | L-Threonine [extracellular] <=> L-Threonine [cytosol] | several | - | - | -
Trans-Rxnbwi-115362.Ce.Maizeexp.Asn_Asn | L-Asparagine [extracellular] <=> L-Asparagine [cytosol] | several | - | - | -
Atp Phosphohydrolase (Polar-Amino-Acid-Importing) | L-Lysine [extracellular] + H2O [extracellular] + ATP [cytosol] => ADP [cytosol] + Phosphate [cytosol] + L-Lysine [cytosol] + H+ [cytosol] | several | 3.6.3.21 | - | -

Subsystem: Transport